adenosine nucleotides degradation II in an organism or community that the file does not name
Subsystem of GCA_000156175.1 (dienerlab/2026_strain_course), a genome-scale metabolic model of an organism or community that the file does not name. It holds 13 reactions and 2 genes.

- H2O + H+ + Adenosine => NH3 + Inosine in the cytosol. Adenosine aminohydrolase (EC 3.5.4.4), no gene assigned.
- Phosphate + Inosine <=> Ribose 1-phosphate + HYXN in the cytosol. inosine:phosphate alpha-D-ribosyltransferase (EC 2.4.2.1), encoded by GG692711_1_76.
- Phosphate + Deoxyinosine <=> HYXN + deoxyribose-1-phosphate in the cytosol. Deoxyinosine:orthophosphate ribosyltransferase (EC 2.4.2.2, 2.4.2.4), encoded by GG692711_1_76 or GG692711_1_82.
- Phosphate + Deoxyguanosine <=> deoxyribose-1-phosphate + Guanine in the cytosol. Deoxyguanosine:orthophosphate ribosyltransferase (EC 2.4.2.2, 2.4.2.4), encoded by GG692711_1_76 or GG692711_1_82.
- Phosphate + Guanosine <=> Ribose 1-phosphate + Guanine in the cytosol. guanosine:phosphate alpha-D-ribosyltransferase (EC 2.4.2.1), encoded by GG692711_1_76.
- Phosphate + Adenosine <=> Ribose 1-phosphate + Adenine in the cytosol. Adenosine:phosphate alpha-D-ribosyltransferase (EC 2.4.2.1), encoded by GG692711_1_76.
- Phosphate + Deoxyadenosine <=> Adenine + deoxyribose-1-phosphate in the cytosol. Deoxyadenosine:orthophosphate ribosyltransferase (EC 2.4.2.1), encoded by GG692711_1_76.
- Phosphate + Deoxyuridine <=> Uracil + deoxyribose-1-phosphate in the cytosol. deoxyuridine:orthophosphate 2-deoxy-D-ribosyltransferase (EC 2.4.2.2, 2.4.2.4), encoded by GG692711_1_76 or GG692711_1_82.
- Phosphate + Nebularine <=> Ribose 1-phosphate + Purine in the cytosol. purine-nucleoside:phosphate ribosyltransferase (EC 2.4.2.1), encoded by GG692711_1_76.
- Phosphate + N-Ribosylnicotinamide => H+ + Ribose 1-phosphate + Nicotinamide in the cytosol. N-Ribosylnicotinamide:orthophosphate ribosyltransferase (EC 2.4.2.1), encoded by GG692711_1_76.
- Phosphate + Nicotinate D-ribonucleoside => H+ + Ribose 1-phosphate + Niacin in the cytosol. Nicotinate D-ribonucleoside:orthophosphate ribosyltransferase (EC 2.4.2.1), encoded by GG692711_1_76.
- Phosphate + Xanthosine => Ribose 1-phosphate + XAN in the cytosol. Xanthosine:orthophosphate ribosyltransferase (EC 2.4.2.1), encoded by GG692711_1_76.
- H2O + H+ + Deoxyadenosine => NH3 + Deoxyinosine in the cytosol. Deoxyadenosine aminohydrolase (EC 3.5.4.4), no gene assigned.